Cardiolipin Biosynthesis CL(18:1(9Z)/22:6(4Z,7Z,10Z,13Z,16Z,19Z)/20:4(5Z,8Z,11Z,14Z)/18:1(11Z)) (SMP0079440, PW080456)

Organism: Bos taurus
Category: Metabolic

Summary
Cardiolipin (CL) is an important component of the inner mitochondrial membrane where it constitutes about 20% of the total lipid composition. It is essential for the optimal function of numerous enzymes that are involved in mitochondrial energy metabolism. (Wikipedia) Cardiolipin biosynthesis occurs mainly in the mitochondria, but there also exists an alternative synthesis route for CDP-diacylglycerol that takes place in the endoplasmic reticulum. This second route may supplement this pathway. All membrane-localized enzymes are coloured dark green in the image. First, dihydroxyacetone phosphate (or glycerone phosphate) from glycolysis is used by the cytosolic enzyme glycerol-3-phosphate dehydrogenase [NAD(+)] to synthesize sn-glycerol 3-phosphate. Second, the mitochondrial outer membrane enzyme glycerol-3-phosphate acyltransferase esterifies an acyl-group to the sn-1 position of sn-glycerol 3-phosphate to form 1-acyl-sn-glycerol 3-phosphate (lysophosphatidic acid or LPA). Third, the enzyme 1-acyl-sn-glycerol-3-phosphate acyltransferase converts LPA into phosphatidic acid (PA or 1,2-diacyl-sn-glycerol 3-phosphate) by esterifying an acyl-group to the sn-2 position of the glycerol backbone. PA is then transferred to the inner mitochondrial membrane to continue cardiolipin synthesis. Fourth, magnesium-dependent phosphatidate cytidylyltransferase catalyzes the conversion of PA into CDP-diacylglycerol. Fifth, CDP-diacylglycerol--glycerol-3-phosphate 3-phosphatidyltransferase synthesizes phosphatidylglycerophosphate (PGP). Sixth, phosphatidylglycerophosphatase and protein-tyrosine phosphatase dephosphorylates PGP to form phosphatidylglycerol (PG). Last, cardiolipin synthase catalyzes the synthesis of cardiolipin by transferring a phosphatidyl group from a second CDP-diacylglycerol to PG. It requires a divalent metal cation cofactor.

Reactions
1. NADH + Dihydroxyacetone phosphate + Hydrogen Ion => NAD + Glycerol 3-phosphate; enzyme: Glycerol-3-phosphate dehydrogenase [NAD(+)], cytoplasmic (GPD1)
2. Oleoyl-CoA + Glycerol 3-phosphate => Coenzyme A + LPA(18:1(9Z)/0:0); enzyme: Dihydroxyacetone phosphate acyltransferase (GNPAT)
3. Docosahexaenoyl-CoA + LPA(18:1(9Z)/0:0) => Coenzyme A + PA(18:1(9Z)/22:6(4Z,7Z,10Z,13Z,16Z,19Z)); enzyme: 1-acyl-sn-glycerol-3-phosphate acyltransferase delta (AGPAT4)
4. Transport: PA(18:1(9Z)/22:6(4Z,7Z,10Z,13Z,16Z,19Z)) [Mitochondrial Outer Membrane] => PA(18:1(9Z)/22:6(4Z,7Z,10Z,13Z,16Z,19Z)) [Mitochondrial Inner Membrane]
5. Cytidine triphosphate + PA(18:1(9Z)/22:6(4Z,7Z,10Z,13Z,16Z,19Z)) => CDP-DG(18:1(9Z)/22:6(4Z,7Z,10Z,13Z,16Z,19Z)) + Pyrophosphate; enzyme: Phosphatidate cytidylyltransferase 2 (CDS2); EC 2.7.7.41
6. CDP-DG(18:1(9Z)/22:6(4Z,7Z,10Z,13Z,16Z,19Z)) + Glycerol 3-phosphate => Cytidine monophosphate + PGP(18:1(9Z)/22:6(4Z,7Z,10Z,13Z,16Z,19Z)); enzyme: CDP-diacylglycerol--glycerol-3-phosphate 3-phosphatidyltransferase, mitochondrial (PGS1); EC 2.7.8.5
7. Water + PGP(18:1(9Z)/22:6(4Z,7Z,10Z,13Z,16Z,19Z)) => PG(18:1(9Z)/22:6(4Z,7Z,10Z,13Z,16Z,19Z)) + Phosphate; enzyme: Protein tyrosine phosphatase, mitochondrial 1 (PTPMT1)
8. CDP-DG(20:4(5Z,8Z,11Z,14Z)/18:1(11Z)) + PG(18:1(9Z)/22:6(4Z,7Z,10Z,13Z,16Z,19Z)) => CL(18:1(9Z)/22:6(4Z,7Z,10Z,13Z,16Z,19Z)/20:4(5Z,8Z,11Z,14Z)/18:1(11Z)) + Cytidine monophosphate; enzyme: CRLS1 protein (CRLS1)

Linked pathways
Glycolysis via Dihydroxyacetone phosphate

Proteins
Glycerol-3-phosphate dehydrogenase [NAD(+)], cytoplasmic (GPD1, Q5EA88); Phosphatidate cytidylyltransferase 2 (CDS2, A0JNC1); Dihydroxyacetone phosphate acyltransferase (GNPAT, A4IF87); CDP-diacylglycerol--glycerol-3-phosphate 3-phosphatidyltransferase, mitochondrial (PGS1, Q2KJ28); CRLS1 protein (CRLS1, A5PJS7); Protein tyrosine phosphatase, mitochondrial 1 (PTPMT1, Q2NKZ7); 1-acyl-sn-glycerol-3-phosphate acyltransferase delta (AGPAT4, Q5E9R2)

Metabolites
CDP-DG(18:1(9Z)/22:6(4Z,7Z,10Z,13Z,16Z,19Z)); CDP-DG(20:4(5Z,8Z,11Z,14Z)/18:1(11Z)); CL(18:1(9Z)/22:6(4Z,7Z,10Z,13Z,16Z,19Z)/20:4(5Z,8Z,11Z,14Z)/18:1(11Z)); Coenzyme A; Cytidine monophosphate; Cytidine triphosphate; Dihydroxyacetone phosphate; Docosahexaenoyl-CoA; Glycerol 3-phosphate; Hydrogen Ion; LPA(18:1(9Z)/0:0); NAD; NADH; Oleoyl-CoA; PA(18:1(9Z)/22:6(4Z,7Z,10Z,13Z,16Z,19Z)); PG(18:1(9Z)/22:6(4Z,7Z,10Z,13Z,16Z,19Z)); PGP(18:1(9Z)/22:6(4Z,7Z,10Z,13Z,16Z,19Z)); Phosphate; Pyrophosphate; Water